Phenylalanine metabolism in Streptococcus pyogenes STAB1102
Subsystem of 1437008.3 (emmamglass/PATHGENN), a genome-scale metabolic model of Streptococcus pyogenes STAB1102. It holds 10 reactions and 13 genes.
The model file names no subsystems; reactions are grouped by the subsystem or pathway that their identifiers have in BiGG, VMH, KEGG or MetaCyc, so a group may be only a fragment of its pathway.
Identifiers like spyh:L897_08485 are KEGG genes, often of other species, which seem to stand in for this genome's matching genes.

1. 2-phenylacetamide amidohydrolase (rxn32389_c), EC 3.5.1.4
   2-Phenylacetamide + H2O + H+ <=> PACT + NH3  (cytosol)
   Genes: spyh:L897_08485 or lagg:B0E33_10030 or spg:SpyM3_0618 or vei:Veis_0353

2. Phenylacetate-Coa Ligase (rxn30045_c), EC 6.2.1.30
   ATP + CoA + PACT => Phenylacetyl-CoA + PPi + AMP + 2 H+  (cytosol)
   Genes: dba:Dbac_1405 or dwd:DSCW_47150 or dalk:DSCA_28400

3. R09840 (rxn16681_c), EC 3.1.2.-
   H2O + Phenylacetyl-CoA => 2-phenylacetate + CoA + H+  (cytosol)
   Genes: aarg:Aargi30884_27200

4. Phenylalanine Transaminase (rxn38254_c), EC 2.6.1.1, 2.6.1.5, 2.6.1.57
   L-Glutamate + Phenylpyruvate <=> 2-Oxoglutarate + L-Phenylalanine  (cytosol)
   Genes: mdv:C5Q96_00430

5. 2,3-Dehydroadipyl-Coa Hydratase (rxn37816_c), EC 4.2.1.17
   (3S)-3-Hydroxyadipyl-CoA <=> 5-Carboxy-2-pentenoyl-CoA + H2O  (cytosol)
   Genes: dex:HWD60_13890

6. 3-phenylpropanoate,NADH:oxygen oxidoreductase (2,3-hydroxylating) (rxn04597_c), EC 1.14.12.19
   Phenylpropanoate + NADH + O2 + H+ => cis-3-(3-carboxyethyl)-3,5-cyclohexadiene-1,2-diol + NAD  (cytosol)
   Genes: ffa:FFWV33_14990

7. Caffeoyl-CoA O-methyltransferase (rxn33688_c), EC 2.1.1.104
   Caffeoyl-CoA + S-Adenosyl-L-methionine <=> Feruloyl-CoA + S-Adenosyl-homocysteine + H+  (cytosol)
   Genes: bsto:C0V70_03435

8. Acetaldehyde Dehydrogenase (Acetylating) (rxn32711_c), EC 1.2.1.10
   NAD + CoA + Acetaldehyde <=> NADH + Acetyl-CoA + H+  (cytosol)
   Genes: stz:SPYALAB49_000069

9. rxn01039 (rxn01039_c)
   NADH + Acetate + 2 H+ + Benzoate <=> 2 H2O + NAD + (E)-Cinnamate  (cytosol)

10. trans-Cinnamate,NADH:oxygen oxidoreductase (2,3-hydroxylating) (rxn04598_c), EC 1.14.12.19
   (E)-Cinnamate + NADH + O2 + H+ => cis-3-(3-Carboxyethenyl)-3,5-cyclohexadiene-1,2-diol + NAD  (cytosol)
   Genes: ffa:FFWV33_14990

Genes: spyh:L897_08485, lagg:B0E33_10030, spg:SpyM3_0618, vei:Veis_0353, dba:Dbac_1405, dwd:DSCW_47150, dalk:DSCA_28400, mdv:C5Q96_00430, dex:HWD60_13890, aarg:Aargi30884_27200, ffa:FFWV33_14990, bsto:C0V70_03435, stz:SPYALAB49_000069